AGORA 1.03 Alloprevotella tannerae ATCC 51259: Arginine and proline metabolism
Organism: Alloprevotella tannerae ATCC 51259
12 reactions and 18 genes.

reaction | equation | compartment | EC | gene rule | PMID
1P4H2CBXLAH: 1-Pyrroline-4-hydroxy-2-carboxylate aminohydrolase (decyclizing) | 1-Pyrroline-4-hydroxy-2-carboxylate + H2O + H+ ⇌ 2,5-Dioxopentanoate + Ammonium | cytosol | - | g.2651.peg.1125 or g.2651.peg.938 | -
ACOCT: N-acetylornithine carbamoyltransferase | N(2)-acetyl-L-ornithine + Carbamoyl phosphate → N-Acetyl-L-citrulline + phosphate | cytosol | - | g.2651.peg.3541 or g.2651.peg.3424 | -
ARGDC: arginine decarboxylase | L-argininium(1+) + H+ → agmatinium(2+) + CO2 | cytosol | 4.1.1.19 | g.2651.peg.2194 or g.2651.peg.846 | -
AGMD: Agmantine deiminase | agmatinium(2+) + H2O → N-Carbamoylputrescine + Ammonium | cytosol | - | g.2651.peg.87 or g.2651.peg.2507 | -
EHGLAT: L-Erythro-4-Hydroxyglutamate:2-Oxoglutarate Aminotransferase | 2-Oxoglutarate + erythro-4-hydroxy-L-glutamate(1-) → 4-hydroxy-2-oxoglutarate(2-) + L-glutamate(1-) | cytosol | 2.6.1.23 | g.2651.peg.2698 or g.2651.peg.4730 or g.2651.peg.3447 or g.2651.peg.4433 | -
GGGABADr: gamma-glutamyl-gamma aminobutyric acid dehydrogenase | gamma-glutamyl-gamma-butyraldehyde + H2O + NADP+ ⇌ gamma-glutamyl-gamma aminobutyric acid + 2 H+ + NADPH | cytosol | 1.2.1.- | g.2651.peg.1614 or g.2651.peg.992 | -
GGGABARr: Gamma-glutamyl-gamma aminobutyric acid dehydrogenase, NAD | gamma-glutamyl-gamma-butyraldehyde + H2O + NAD+ ⇌ gamma-glutamyl-gamma aminobutyric acid + 2 H+ + NADH | cytosol | - | g.2651.peg.992 or g.2651.peg.1614 | -
MTAN: methylthioadenosine nucleosidase | 5-Methylthioadenosine + H2O → 5-Methylthio-D-ribose + Adenine | cytosol | 3.2.2.16, 3.2.2.9 | (g.2651.peg.3018 or g.2651.peg.1342) and (g.2651.peg.3018 or g.2651.peg.1342) | -
UREA: urease | H2O + 2 H+ + Urea → CO2 + 2 Ammonium | cytosol | 3.5.1.5 | g.2651.peg.2360 or g.2651.peg.915 | -
HYPSUCORNS: putative succinylornthine synthesis (hypothetical reaction) | Ornithine + Succinate → H2O + N2-Succinyl-L-ornithine | cytosol | - | - | -
SUCORNTC: N-succinyl-L-ornithine transcarbamylase | Carbamoyl phosphate + N2-Succinyl-L-ornithine → phosphate + N-succinyl-L-citrulline | cytosol | - | - | -
SUCCITRDSs: N-succinyl-L-citrulline desuccinylase (spontaneous) | H2O + N-succinyl-L-citrulline → L-citrulline + H+ + Succinate | cytosol | - | - | -